AGORA2 Streptococcus mutans SM6: Drug metabolism
Organism: Streptococcus mutans SM6
4 reactions and 4 genes.

1. Chloramphenicol Microbiota nitroreduction (CAP_NR)
   Chloramphenicol + H+ + NADPH <-> H2O + NADP+ + Nitrosochloramphenicol  (cytosol)
   Genes: 857119.3.1378.peg or 857119.3.1733.peg or 857119.3.1794.peg

2. Clonazepam Microbiota nitroreduction (CZP_NR)
   Clonazepam + 3 H+ + 3 NADPH <-> 7-Aminoclonazepam + 2 H2O + 3 NADP+  (cytosol)
   Genes: 857119.3.1378.peg or 857119.3.1733.peg or 857119.3.1794.peg

3. Cytidine Deaminase (Gemcitabine) (DFDCYTDD)
   Gemcitabine + H2O + H+ -> 2,2-Difluorodeoxyuridine + Ammonium  (cytosol)
   Genes: 857119.3.212.peg

4. Nitrazepam Microbiota nitroreduction (NZP_NR)
   3 H+ + 3 NADPH + Nitrazepam, Benzalin, Neozepam <-> 7-Amino Nitrozepam + 2 H2O + 3 NADP+  (cytosol)
   Genes: 857119.3.1378.peg or 857119.3.1733.peg or 857119.3.1794.peg